One subsystem of Path2Models BMID000000141351, a genome-scale metabolic model of Aspergillus niger (strain CBS 513.88 / FGSC A1513): 2 reactions and 2 genes.
The model assigns no subsystems; reactions are grouped by the KEGG pathway of their KEGG reaction, so a group may be only a fragment of its pathway. Arrows are two-way because the pipeline did not curate directions.

1. 4-fluorocatechol:oxygen 1,2-oxidoreductase, EC 1.13.11.1
   2 H(+) + 3-Fluoro-cis,cis-muconate ⇌ dioxygen + 4-Fluorocatechol  (intracellular)
   Genes: ANI_1_898064
   KEGG R08115

2. 4-fluoromuconolactone lactonohydrolase, EC 3.1.1.45
   H2O + 4-Fluoromuconolactone ⇌ 2 H(+) + maleylacetate + fluoride  (intracellular)
   Genes: ANI_1_1158074
   KEGG R08121

Subsystem: Fluorobenzoate degradation